Inorganic Ion Transport and Metabolism in an organism or community that the file does not name
Subsystem of NT5011 (franciscozorrilla/melanie_screen_GEMs), a genome-scale metabolic model of an organism or community that the file does not name. It holds 47 reactions and 26 genes.
The model file names no subsystems; reactions are grouped by the subsystem or pathway that their identifiers have in BiGG, VMH, KEGG or MetaCyc, so a group may be only a fragment of its pathway.

reaction | equation | compartment | EC | gene rule | PMID
CAt6pp: Calcium / sodium antiporter (1:1) | Calcium [cytosol] + Sodium [periplasm] ⇌ Sodium [cytosol] + Calcium [periplasm] | several | - | NZ_LR027880_1_74 | -
CLt3_2pp: Chloride transport out via proton antiport (2:1) (periplasm) | H+ [cytosol] + 2 Chloride [periplasm] → 2 Chloride [cytosol] + H+ [periplasm] | several | - | NZ_LR027880_1_1552 | -
ENTERHpp: Enterobactin hydrolase | H2O [cytosol] + Enterochelin [periplasm] → 2-3-dihydroxybenzoylserine trimer [periplasm] | several | - | - | -
DHBSZ3tex: 23dhbsz secretion | 2-3-dihydroxybenzoylserine trimer [periplasm] → 2-3-dihydroxybenzoylserine trimer [extracellular space] | several | - | - | -
FDMO: FMNH2-dependent monooxygenase | Reduced FMN + Isethionic acid + O2 → FMN + Glycolaldehyde + H+ + H2O + Sulfite | cytosol | 1.14.14.5 | - | -
FDMO2: FMNH2-dependent monooxygenase (methanesulfonate) | Reduced FMN + Methanesulfonate + O2 → Formaldehyde + FMN + H+ + H2O + Sulfite | cytosol | 1.14.14.5 | - | -
FDMO3: FMNH2-dependent monooxygenase (ethanesulfonate) | Ethanesulfonate + Reduced FMN + O2 → Acetaldehyde + FMN + H+ + H2O + Sulfite | cytosol | - | - | -
FDMO6: FMNH2-dependent monooxygenase (sulfoacetate) | Reduced FMN + O2 + Sulfoacetate → FMN + Glyoxylate + H+ + H2O + Sulfite | cytosol | - | - | -
FE2abcpp: Iron (II) transport via ABC system (periplasm) | ATP [cytosol] + H2O [cytosol] + Fe2+ [periplasm] → ADP [cytosol] + Fe2+ [cytosol] + H+ [cytosol] + Phosphate [cytosol] | several | - | NZ_LR027880_1_1869 or NZ_LR027880_1_3120 | -
FE2tpp: Iron (+2) transport in via permease (no H+) | Fe2+ [periplasm] → Fe2+ [cytosol] | several | - | NZ_LR027880_1_1348 | -
FEENTERabcpp: Fe-enterobactin transport via ABC system (periplasm) | ATP [cytosol] + H2O [cytosol] + Fe-enterobactin [periplasm] → ADP [cytosol] + Fe-enterobactin [cytosol] + H+ [cytosol] + Phosphate [cytosol] | several | 3.6.3.34 | NZ_LR027880_1_250 or (NZ_LR027880_1_243 and NZ_LR027880_1_250) | -
FEENTERR1: Fe-enterobactin reduction (Fe(III)-unloading) | FADH2 + 2 Fe-enterobactin → 2 Enterochelin + FAD + 2 Fe2+ + 2 H+ | cytosol | - | - | -
FEENTERR2: Fe-enterobactin reduction (Fe(III)-unloading) | 2 Fe-enterobactin + Reduced FMN → 2 Enterochelin + 2 Fe2+ + FMN + 2 H+ | cytosol | - | - | -
FEENTERtex: Enterochelin transport (secretion periplasm) | Enterochelin [periplasm] + H+ [periplasm] → H+ [cytosol] + Enterochelin [extracellular space] | several | - | - | -
HG2abcpp: Mercury (Hg+2) ABC transporter (periplasm) | ATP [cytosol] + H2O [cytosol] + Hg2+ [cytosol] → ADP [cytosol] + H+ [cytosol] + Phosphate [cytosol] + Hg2+ [periplasm] | several | - | NZ_LR027880_1_2301 | -
Kt2pp: Potassium transport in via proton symport (periplasm) | H+ [periplasm] + Potassium [periplasm] → H+ [cytosol] + Potassium [cytosol] | several | - | NZ_LR027880_1_1635 or NZ_LR027880_1_3547 | -
MG2uabcpp: Magnesium (Mg+2) ABC transporter (ubtake, periplasm) | ATP [cytosol] + H2O [cytosol] + Magnesium [periplasm] → ADP [cytosol] + H+ [cytosol] + Magnesium [cytosol] + Phosphate [cytosol] | several | 3.6.3.2 | NZ_LR027880_1_3437 | -
MOBDabcpp: Molybdate transport via ABC system (periplasm) | ATP [cytosol] + H2O [cytosol] + Molybdate [periplasm] → ADP [cytosol] + H+ [cytosol] + Molybdate [cytosol] + Phosphate [cytosol] | several | 3.6.3.29 | NZ_LR027880_1_3375 or (NZ_LR027880_1_3375 and NZ_LR027880_1_3376) or (NZ_LR027880_1_1948 and NZ_LR027880_1_3374 and NZ_LR027880_1_3375) or (NZ_LR027880_1_3373 and NZ_LR027880_1_3374 and NZ_LR027880_1_3375 and NZ_LR027880_1_3376) | -
NH4tpp: Ammonia reversible transport (periplasm) | Ammonium [periplasm] ⇌ Ammonium [cytosol] | several | - | none (spontaneous) | -
NOtpp: NO transport (diffusion) | Nitric oxide [periplasm] ⇌ Nitric oxide [cytosol] | several | - | none (spontaneous) | -
O2tpp: O2 transport via diffusion (periplasm) | O2 [periplasm] ⇌ O2 [cytosol] | several | - | none (spontaneous) | -
PIuabcpp: Phosphate transport via ABC system (uptake, periplasm) | ATP [cytosol] + H2O [cytosol] + Phosphate [periplasm] → ADP [cytosol] + H+ [cytosol] + 2 Phosphate [cytosol] | several | 3.6.3.27 | - | -
SALCHS4FEabcpp: Salmochelin S4 Fe III transport via ABC system periplasm | ATP [cytosol] + H2O [cytosol] + Salmochelin-S4-Fe-III [periplasm] → ADP [cytosol] + H+ [cytosol] + Phosphate [cytosol] + Salmochelin-S4-Fe-III [cytosol] | several | - | NZ_LR027880_1_250 or (NZ_LR027880_1_243 and NZ_LR027880_1_250) | -
SALCHS4FER1: Salmochelin S4 Fe III reduction Fe III unloading | FADH2 + 2 Salmochelin-S4-Fe-III → FAD + 2 Fe2+ + 2 H+ + 2 Salmochelin-S4 | cytosol | - | - | -
SALCHS4tex: Salmochelin S4 transport secretion periplasm | H+ [periplasm] + Salmochelin-S4 [periplasm] → H+ [cytosol] + Salmochelin-S4 [extracellular space] | several | - | - | -
SO4t2pp: Sulfate transport in via proton symport (periplasm to cytoplasm) | H+ [periplasm] + Sulfate [periplasm] → H+ [cytosol] + Sulfate [cytosol] | several | - | NZ_LR027880_1_348 | -
SULabcpp: Sulfate transport via ABC system (periplasm) | ATP [cytosol] + H2O [cytosol] + Sulfate [periplasm] → ADP [cytosol] + H+ [cytosol] + Phosphate [cytosol] + Sulfate [cytosol] | several | 3.6.3.25 | NZ_LR027880_1_3373 or NZ_LR027880_1_3375 or (NZ_LR027880_1_3375 and NZ_LR027880_1_3376) or (NZ_LR027880_1_1948 and NZ_LR027880_1_3374 and NZ_LR027880_1_3375) or (NZ_LR027880_1_3373 and NZ_LR027880_1_3374 and NZ_LR027880_1_3375 and NZ_LR027880_1_3376) | -
TSULabcpp: Thiosulfate transport via ABC system (periplasm) | ATP [cytosol] + H2O [cytosol] + Thiosulfate [periplasm] → ADP [cytosol] + H+ [cytosol] + Phosphate [cytosol] + Thiosulfate [cytosol] | several | 3.6.3.25 | NZ_LR027880_1_3375 or (NZ_LR027880_1_3375 and NZ_LR027880_1_3376) or (NZ_LR027880_1_1948 and NZ_LR027880_1_3374 and NZ_LR027880_1_3375) or (NZ_LR027880_1_3373 and NZ_LR027880_1_3374 and NZ_LR027880_1_3375 and NZ_LR027880_1_3376) | -
CD2abcpp: Cadmium (Cd+2) ABC transporter (periplasm) | ATP [cytosol] + Cadmium [cytosol] + H2O [cytosol] → ADP [cytosol] + H+ [cytosol] + Phosphate [cytosol] + Cadmium [periplasm] | several | 3.6.3.46 | NZ_LR027880_1_2301 | -
CD2tpp: Cadmium (+2) transport in via permease (no H+) | Cadmium [periplasm] → Cadmium [cytosol] | several | - | NZ_LR027880_1_1348 | -
CD2t3pp: Cadmium (Cd+2) transport out via proton antiport (periplasm) | Cadmium [cytosol] + H+ [periplasm] → H+ [cytosol] + Cadmium [periplasm] | several | - | NZ_LR027880_1_362 | -
COBALT2abcpp: Cobalt (Co+2) ABC transporter (periplasm) | ATP [cytosol] + Co2+ [cytosol] + H2O [cytosol] → ADP [cytosol] + H+ [cytosol] + Phosphate [cytosol] + Co2+ [periplasm] | several | - | NZ_LR027880_1_2298 or NZ_LR027880_1_2301 | -
Cobalt2abcppI: Cobalt II transport via ABC system periplasm I | ATP [cytosol] + H2O [cytosol] + Co2+ [periplasm] → ADP [cytosol] + Co2+ [cytosol] + H+ [cytosol] + Phosphate [cytosol] | several | - | NZ_LR027880_1_2914 | -
COBALT2t3pp: Cobalt (Co+2) transport out via proton antiport (periplasm) | Co2+ [cytosol] + H+ [periplasm] → H+ [cytosol] + Co2+ [periplasm] | several | - | NZ_LR027880_1_362 | -
COBALT2tpp: Cobalt transport in via permease (no H+) | Co2+ [periplasm] → Co2+ [cytosol] | several | - | NZ_LR027880_1_1348 | -
CU2abcpp: Copper (Cu+2) ABC transporter (periplasm) | ATP [cytosol] + Cu2+ [cytosol] + H2O [cytosol] → ADP [cytosol] + H+ [cytosol] + Phosphate [cytosol] + Cu2+ [periplasm] | several | 3.6.3.4 | NZ_LR027880_1_2301 | -
CU2tpp: Copper transport in via permease (no H+) | Cu2+ [periplasm] → Cu2+ [cytosol] | several | - | NZ_LR027880_1_1348 | -
MN2t3pp: Manganese (Mn+2) transport out via proton antiport (periplasm) | Mn2+ [cytosol] + H+ [periplasm] → H+ [cytosol] + Mn2+ [periplasm] | several | - | NZ_LR027880_1_362 | -
MN2tpp: Manganese transport in via permease (no H+) | Mn2+ [periplasm] → Mn2+ [cytosol] | several | - | NZ_LR027880_1_1348 | -
MNabc_1: Manganese Mn2 transport via ABC system periplasm | ATP [cytosol] + H2O [cytosol] + Mn2+ [periplasm] → ADP [cytosol] + H+ [cytosol] + Mn2+ [cytosol] + Phosphate [cytosol] | several | 3.6.3.35 | NZ_LR027880_1_2914 | -
NI2abcpp: Nickle (Ni+2) ABC transporter (periplasm) | ATP [cytosol] + H2O [cytosol] + Nickel [cytosol] → ADP [cytosol] + H+ [cytosol] + Phosphate [cytosol] + Nickel [periplasm] | several | 3.6.3.24 | NZ_LR027880_1_2301 | -
NI2uabcpp: Nickel transport via ABC system (uptake, periplasm) | ATP [cytosol] + H2O [cytosol] + Nickel [periplasm] → ADP [cytosol] + H+ [cytosol] + Nickel [cytosol] + Phosphate [cytosol] | several | 3.6.3.24 | NZ_LR027880_1_2779 or NZ_LR027880_1_2914 or (NZ_LR027880_1_3239 and NZ_LR027880_1_3240 and NZ_LR027880_1_3241) | -
NI2t3pp: Nickle (Ni+2) transport out via proton antiport (periplasm) | Nickel [cytosol] + H+ [periplasm] → H+ [cytosol] + Nickel [periplasm] | several | - | NZ_LR027880_1_362 | -
ZN2abcpp: Zinc (Zn+2) ABC transporter, efflux (periplasm) | ATP [cytosol] + H2O [cytosol] + Zinc [cytosol] → ADP [cytosol] + H+ [cytosol] + Phosphate [cytosol] + Zinc [periplasm] | several | 3.6.3.5 | NZ_LR027880_1_2300 or NZ_LR027880_1_2301 | -
ZN2tpp: Zinc transport in via permease (no H+) | Zinc [periplasm] → Zinc [cytosol] | several | - | NZ_LR027880_1_1348 | -
ZN2t3pp: Zinc (Zn+2) transport out via proton antiport (periplasm) | Zinc [cytosol] + H+ [periplasm] → H+ [cytosol] + Zinc [periplasm] | several | - | NZ_LR027880_1_362 | -
ZNabcpp: Zinc (Zn+2) transport via ABC system (periplasm) | ATP [cytosol] + H2O [cytosol] + Zinc [periplasm] → ADP [cytosol] + H+ [cytosol] + Phosphate [cytosol] + Zinc [cytosol] | several | 3.6.3.5 | NZ_LR027880_1_2818 or NZ_LR027880_1_2914 | -